Propanoate metabolism in Neisseria meningitidis 2842STDY5881431
Subsystem of AGORA2 Neisseria meningitidis 2842STDY5881431, a genome-scale metabolic model of Neisseria meningitidis 2842STDY5881431, version 2.01. It holds 7 reactions and 9 genes.
Reactions are grouped by the subsystem they have in other AGORA2 strains.

1. Acetoacetyl Coenzyme A:Acetate Coa-Transferase, EC 6.2.1.16
   Acetoacetate + ATP + CoA -> Acetoacetyl-CoA + AMP + Diphosphate  (cytoplasm)
   Genes: unknown gene and (A1S89_RS09825 or A1S89_RS01800)

2. 2-Methylcitrate Synthase, EC 2.3.3.5
   H2O + Oxaloacetate + Propanoyl-CoA -> 2-methylcitrate(3-) + CoA + H+  (cytoplasm)
   Genes: A1S89_RS05240

3. 2-methylcitrate dehydratase, EC 4.2.1.79
   2-methylcitrate(3-) -> (Z)-but-2-ene-1,2,3-tricarboxylate + H2O  (cytoplasm)
   Genes: A1S89_RS05225

4. 2-Methylisocitrate Dehydratase, EC 4.2.1.99
   (Z)-but-2-ene-1,2,3-tricarboxylate + H2O <-> (2S,3R)-3-hydroxybutane-1,2,3-tricarboxylate  (cytoplasm)
   Genes: A1S89_RS07175

5. methylisocitrate lyase, EC 4.1.3.30
   (2S,3R)-3-hydroxybutane-1,2,3-tricarboxylate <-> Pyruvate + Succinate  (cytoplasm)
   Genes: A1S89_RS05245

6. Phosphate acetyltransferase, EC 2.3.1.8
   phosphate + Propanoyl-CoA -> CoA + Propanoyl phosphate  (cytoplasm)
   Genes: A1S89_RS06845

7. Propionate kinase, EC 2.7.2.1
   ADP + Propanoyl phosphate <-> ATP + Propionate  (cytoplasm)
   Genes: A1S89_RS05755 or A1S89_RS05215

Genes: A1S89_RS09825, A1S89_RS01800, A1S89_RS05225, A1S89_RS05245, A1S89_RS05240, A1S89_RS07175, A1S89_RS05755, A1S89_RS05215, A1S89_RS06845